One subsystem of Lactobacillus kunkeei strain LMbe (Tjmoutinho/Lactobacillus), a genome-scale metabolic model of Apilactobacillus kunkeei: 7 reactions and 4 genes.
The model file names no subsystems; reactions are grouped by the subsystem or pathway that their identifiers have in BiGG, VMH, KEGG or MetaCyc, so a group may be only a fragment of its pathway.

1. N6-Acetyl-LL-2,6-diaminoheptanedioate amidohydrolase, EC 3.5.1.47
   H2O + N-acetyl-LL-2,6-diaminopimelate <-> Acetate + LL-2,6-Diaminopimelate  (cytosol)
   Genes: 148814_._12_._peg_._1050

2. LL-2,6-Diaminoheptanedioate 2-epimerase, EC 5.1.1.7
   LL-2,6-Diaminopimelate <-> meso-2,6-Diaminopimelate  (cytosol)
   Genes: 148814_._12_._peg_._1054

3. meso-2,6-diaminoheptanedioate carboxy-lyase (L-lysine-forming), EC 4.1.1.20
   H+ + meso-2,6-Diaminopimelate <-> CO2 + L-Lysine  (cytosol)
   Genes: 148814_._12_._peg_._1052

4. UDP-N-acetylmuramoyl-L-alanyl-D-glutamate:(L)-meso-2,6-diaminoheptanedioate gamma-ligase (ADP-forming), EC 6.3.2.13
   ATP + meso-2,6-Diaminopimelate + UDP-N-acetylmuramoyl-L-alanyl-D-glutamate -> ADP + Phosphate + H+ + UDP-N-acetylmuramoyl-L-alanyl-D-gamma-glutamyl-meso-2-6-diaminopimelate  (cytosol)

5. UDP-N-acetylmuramoyl-L-alanyl-D-glutamyl-meso-2,6-diaminoheptanedioate:D-alanyl-D-alanine ligase(ADP-forming), EC 6.3.2.10, 6.3.2.15
   ATP + Ala-Ala + UDP-N-acetylmuramoyl-L-alanyl-D-gamma-glutamyl-meso-2-6-diaminopimelate -> ADP + Phosphate + H+ + UDP-N-acetylmuramoyl-L-alanyl-D-glutamyl-6-carboxy-L-lysyl-D-alanyl- D-alanine  (cytosol)

6. rxn03012, EC 3.5.99.-
   L-2-Amino-6-oxopimelate -> H2O + H+ + tetrahydrodipicolinate  (cytosol)

7. Acetyl-CoA:L-2,3,4,5-tetrahydrodipicolinate N2-acetyltransferase, EC 2.3.1.89
   H2O + Acetyl-CoA + tetrahydrodipicolinate <-> CoA + L-2-Acetamido-6-oxopimelate  (cytosol)
   Genes: 148814_._12_._peg_._1051

Genes: 148814_._12_._peg_._1051, 148814_._12_._peg_._1054, 148814_._12_._peg_._1050, 148814_._12_._peg_._1052

Subsystem: Lysine biosynthesis